A KEGG organism pathway
Organism: Bacillus sp. NSP9.1 (Prokaryotes > Bacteria > Bacilli > Bacillus)
Projected from a reference pathway through KEGG orthologs, so not all of it need apply to this organism.
Only part of this genome's gene assignments is listed here.

Reaction sequence 1 (genes listed for only part of it)
(1) Ammonia => L-Glutamine. ATP + L-Glutamate + Ammonia <=> ADP + Orthophosphate + L-Glutamine (R00253, EC 6.3.1.2). Catalysed by glutamine synthetase: glnA (M654_011995).
(2) L-Glutamine => Carbamoyl phosphate. 2 ATP + L-Glutamine + HCO3- + H2O <=> 2 ADP + Orthophosphate + L-Glutamate + Carbamoyl phosphate (R00575, EC 6.3.5.5). Catalysed by carbamoyl-phosphate synthase large subunit: carB (M654_010700); carbamoyl-phosphate synthase small subunit: carA (M654_010695).
(3) Carbamoyl phosphate => L-Citrulline. Reaction R01398.
(4) L-Citrulline => N-(L-Arginino)succinate. Reaction R01954.
(5) N-(L-Arginino)succinate => L-Arginine. N-(L-Arginino)succinate <=> Fumarate + L-Arginine (R01086, EC 4.3.2.1). Catalysed by argininosuccinate lyase: argH (M654_017955).
(6) L-Arginine => CO2 + Ammonia. Reaction R13308.

Further reactions
* L-Arginine => L-Ornithine + Urea. L-Arginine + H2O <=> L-Ornithine + Urea (R00551, EC 3.5.3.1). Catalysed by arginase: rocF (M654_021490).
* L-Glutamine => Ammonia. L-Glutamine + H2O <=> L-Glutamate + Ammonia (R00256, EC 3.5.1.2, 6.3.5.5). Catalysed by carbamoyl-phosphate synthase large subunit: carB; carbamoyl-phosphate synthase small subunit: carA; phosphoribosylformylglycinamidine synthase subunit PurQ / glutaminase: purQ (M654_019980).
* Urea => Ammonia + HCO3-. Urea + 2 H2O <=> HCO3- + 2 Ammonia (R13420, EC 3.5.1.5). Catalysed by urease subunit alpha: ureC (M654_011935).

The pathway described above: Arginine biosynthesis - Bacillus sp. NSP9.1
KEGG pathway banp00220
Class: Metabolism > Amino acid metabolism
